Cardiolipin Biosynthesis CL(12:0/13:0/i-13:0/25:0) (SMP0189758)

Organism: Homo sapiens
Category: Metabolite Pathway / Metabolic

Summary:
Cardiolipin (CL) is an important component of the inner mitochondrial membrane where it constitutes about 20% of the total lipid composition. It is essential for the optimal function of numerous enzymes that are involved in mitochondrial energy metabolism (Wikipedia). Cardiolipin biosynthesis occurs mainly in the mitochondria, but there also exists an alternative synthesis route for CDP-diacylglycerol that takes place in the endoplasmic reticulum. This second route may supplement this pathway. All membrane-localized enzymes are coloured dark green in the image. First, dihydroxyacetone phosphate (or glycerone phosphate) from glycolysis is used by the cytosolic enzyme glycerol-3-phosphate dehydrogenase [NAD(+)] to synthesize sn-glycerol 3-phosphate. Second, the mitochondrial outer membrane enzyme glycerol-3-phosphate acyltransferase esterifies an acyl-group to the sn-1 position of sn-glycerol 3-phosphate to form 1-acyl-sn-glycerol 3-phosphate (lysophosphatidic acid or LPA). Third, the enzyme 1-acyl-sn-glycerol-3-phosphate acyltransferase converts LPA into phosphatidic acid (PA or 1,2-diacyl-sn-glycerol 3-phosphate) by esterifying an acyl-group to the sn-2 position of the glycerol backbone. PA is then transferred to the inner mitochondrial membrane to continue cardiolipin synthesis. Fourth, magnesium-dependent phosphatidate cytidylyltransferase catalyzes the conversion of PA into CDP-diacylglycerol. Fifth, CDP-diacylglycerol--glycerol-3-phosphate 3-phosphatidyltransferase synthesizes phosphatidylglycerophosphate (PGP). Sixth, phosphatidylglycerophosphatase and protein-tyrosine phosphatase dephosphorylates PGP to form phosphatidylglycerol (PG). Last, cardiolipin synthase catalyzes the synthesis of cardiolipin by transferring a phosphatidyl group from a second CDP-diacylglycerol to PG. It requires a divalent metal cation cofactor.

Reactions among these elements:
1. Dihydroxyacetone phosphate + NADH => Glycerol 3-phosphate + NAD; catalysed by Glycerol-3-phosphate dehydrogenase [NAD(+)], cytoplasmic (GPD1)
2. Lauroyl-CoA + Glycerol 3-phosphate => Coenzyme A + LysoPA(12:0/0:0); catalysed by Glycerol-3-phosphate acyltransferase (GPAM), glycerol-3-phosphate acyltransferase

Proteins:
Glycerol-3-phosphate dehydrogenase [NAD(+)], cytoplasmic (GPD1, P21695); 1-Acyl-sn-glycerol-3-phosphate acyltransferase epsilon (AGPAT5, Q9NUQ2); Phosphatidate cytidylyltransferase 2 (CDS2, O95674); CDP-diacylglycerol--glycerol-3-phosphate 3-phosphatidyltransferase, mitochondrial (PGS1, Q32NB8); Phosphatidylglycerophosphatase and protein-tyrosine phosphatase 1 (PTPMT1, Q8WUK0); Cardiolipin synthase (CRLS1, Q9UJA2); Glycerol-3-phosphate acyltransferase

Genes in the diagram:
GPAM

Metabolites:
Coenzyme A; Cytidine monophosphate; Cytidine triphosphate; Dihydroxyacetone phosphate; Glycerol 3-phosphate; Hydrogen Ion; Lauroyl-CoA; LysoPA(12:0/0:0); NAD; NADH; PG(16:0/16:0); Phosphate; Pyrophosphate; Tridecanoyl-CoA; Water

References:
PMID 16678169, PMID 21173190, PMID 22409430, PMID 16460752, PMID 24549054, PMID 7772607, PMID 14702039, PMID 17974005